Histidine metabolism in Streptococcus sp. HSISM1
Subsystem of 1316408.3 (emmamglass/Bacterial_Pathogens_GENRE_Database), a genome-scale metabolic model of Streptococcus sp. HSISM1. It holds 5 reactions and 6 genes.
The model file names no subsystems; reactions are grouped by the subsystem or pathway that their identifiers have in BiGG, VMH, KEGG or MetaCyc, so a group may be only a fragment of its pathway.
Identifiers like scp:HMPREF0833_11154 are KEGG genes, often of other species, which seem to stand in for this genome's matching genes.

- L-Histidine -> Urocanate + NH3 in the cytosol. L-Histidine Ammonia-Lyase (Urocanate-Forming) (EC 4.3.1.3), encoded by scp:HMPREF0833_11154.
- 4-Imidazolone-5-propanoate <-> H2O + Urocanate in the cytosol. 4,5-Dihydro-4-oxo-5-imidazolepropanoate hydro-lyase (EC 4.2.1.49), encoded by scf:Spaf_1716.
- 5-Formiminotetrahydrofolate + L-Glutamate <-> N-Formimino-L-glutamate + Tetrahydrofolate in the cytosol. 5-Formiminotetrahydrofolate:L-glutamate N-formiminotransferase (EC 2.1.2.5), encoded by scp:HMPREF0833_11149 or acf:AciM339_1462.
- H2O + 4-Imidazolone-5-propanoate -> N-Formimino-L-glutamate in the cytosol. 4-imidazolone-5-propanoate amidohydrolase (EC 3.5.2.7), encoded by scp:HMPREF0833_11147.
- Formamide + L-Glutamate -> N-Formimino-L-glutamate + H2O in the cytosol. N-Formimino-L-glutamate formiminohydrolase (EC 3.5.3.8), encoded by scf:Spaf_1723.

Genes: scp:HMPREF0833_11154, scp:HMPREF0833_11149, acf:AciM339_1462, scf:Spaf_1716, scp:HMPREF0833_11147, scf:Spaf_1723